One subsystem of bin_48 (hariszaf/microbetag), a genome-scale metabolic model of an organism or community that the file does not name: 13 reactions and 10 genes.
The model file names no subsystems; reactions are grouped by the subsystem or pathway that their identifiers have in BiGG, VMH, KEGG or MetaCyc, so a group may be only a fragment of its pathway.

reaction | equation | compartment | EC | gene rule | PMID
4-hydroxy-L-threonine aldolase | 4-Hydroxy-L-threonine ⇌ Glycolaldehyde + Glycine | cytosol | - | bin_48_peg_2976 | -
Glycine hydroxymethyltransferase, reversible | L-Serine + 5,6,7,8-Tetrahydrofolate ⇌ Glycine + H2O + 5,10-Methylenetetrahydrofolate | cytosol | 2.1.2.1 | bin_48_peg_1194 | -
Glycine C-acetyltransferase | Acetyl-CoA + Glycine ⇌ L-2-Amino-3-oxobutanoate + Coenzyme A | cytosol | 2.3.1.29, 2.3.1.37 | bin_48_peg_1789 | -
(S)-alpha-hydroxyglutarate dehydrogenase | (S)-2-Hydroxyglutarate + Nicotinamide adenine dinucleotide ⇌ 2-Oxoglutarate + H+ + Nicotinamide adenine dinucleotide - reduced | cytosol | 1.1.1.272, 1.1.1.399 | bin_48_peg_982 | -
D-serine dehydrogenase | Nicotinamide adenine dinucleotide phosphate + D-Serine ⇌ 2-Aminomalonate semialdehyde + H+ + Nicotinamide adenine dinucleotide phosphate - reduced | cytosol | - | bin_48_peg_3606 | -
L-serine dehydrogenase | Nicotinamide adenine dinucleotide phosphate + L-Serine ⇌ 2-Aminomalonate semialdehyde + H+ + Nicotinamide adenine dinucleotide phosphate - reduced | cytosol | 1.1.1.276 | bin_48_peg_3606 or bin_48_peg_556 | -
Glycerate kinase | ATP + (R)-Glycerate → D-Glycerate 2-phosphate + ADP + H+ | cytosol | 2.7.1.165, 2.7.1.31 | - | -
Phosphoglycerate dehydrogenase | 3-Phospho-D-glycerate + Nicotinamide adenine dinucleotide → 3-Phosphohydroxypyruvate + H+ + Nicotinamide adenine dinucleotide - reduced | cytosol | 1.1.1.95 | bin_48_peg_982 | -
Phosphoserine transaminase | 3-Phosphohydroxypyruvate + L-Glutamate → 2-Oxoglutarate + O-Phospho-L-serine | cytosol | 2.6.1.52 | bin_48_peg_187 | -
Phosphoserine phosphatase (L-serine) | H2O + O-Phospho-L-serine → Phosphate + L-Serine | cytosol | 3.1.3.3 | bin_48_peg_1945 | -
L-serine deaminase | L-Serine → Ammonium + Pyruvate | cytosol | 4.3.1.15, 4.3.1.17, 4.3.1.19 | bin_48_peg_2967 | -
Sarcosine oxidase | H2O + O2 + Sarcosine → Formaldehyde + Glycine + Hydrogen peroxide | cytosol | 1.5.3.1 | - | -
L-threonine dehydrogenase | Nicotinamide adenine dinucleotide + L-Threonine → L-2-Amino-3-oxobutanoate + H+ + Nicotinamide adenine dinucleotide - reduced | cytosol | 1.1.1.103 | bin_48_peg_1791 | -

Subsystem: Glycine and Serine Metabolism